One subsystem of Path2Models BMID000000142255, a genome-scale metabolic model of Helicobacter pylori (strain Cuz20): 6 reactions and 3 genes.
The model assigns no subsystems; reactions are grouped by the KEGG pathway of their KEGG reaction, so a group may be only a fragment of its pathway. Arrows are two-way because the pipeline did not curate directions.

1. L-Phenylalanine:2-oxoglutarate aminotransferase, EC 2.6.1.1, 2.6.1.24, 2.6.1.42, 2.6.1.5, 2.6.1.57, 2.6.1.58, 2.6.1.60, 2.6.1.7, 2.6.1.9
   2-oxoglutarate + L-phenylalanine <=> keto-phenylpyruvate + L-glutamate  (intracellular)
   Genes: HPCU_03630

2. D-phenylalanine:acceptor oxidoreductase (deaminating), EC 1.4.99.1
   H2O + D-phenylalanine zwitterion + an oxidized electron acceptor <=> NH4(+) + keto-phenylpyruvate + AH2  (intracellular)
   Genes: HPCU_04965

3. 2-phenylacetamide amidohydrolase, EC 3.5.1.4
   H(+) + H2O + 2-phenylacetamide <=> H(+) + NH4(+) + phenylacetate  (intracellular)
   Genes: HPCU_01805

4. L-phenylalanine:NAD+ oxidoreductase (deaminating), EC 1.4.1.20, 1.4.1.9
   H2O + NAD(+) + L-phenylalanine <=> H(+) + NADH(2-) + NH4(+) + keto-phenylpyruvate  (intracellular)
   Genes: HPCU_03630

5. L-Phenylalanine:oxygen oxidoreductase (deaminating), EC 1.4.3.2
   H2O + dioxygen + L-phenylalanine <=> NH4(+) + keto-phenylpyruvate + hydrogen peroxide  (intracellular)
   Genes: HPCU_03630

6. L-phenylalanine:pyruvate aminotransferase, EC 2.6.1.58
   pyruvate + L-phenylalanine <=> keto-phenylpyruvate + L-alanine zwitterion  (intracellular)
   Genes: HPCU_03630

Subsystem: Phenylalanine metabolism